Cardiolipin Biosynthesis CL(15:1(11Z)/15:1(9Z)/16:1(9Z)/18:1(11Z)) (SMP0011107, PW011965)

Organism: Saccharomyces cerevisiae
Category: Metabolic

Steps:
1. Hydrogen Ion + Glycerone phosphate + NADPH => NADP + Glycerol 3-phosphate
2. (2E)-Hexadecenoyl-CoA + Glycerol 3-phosphate => Coenzyme A + 1-palmitoylglycerol 3-phosphate; catalysed by Glycerol-3-phosphate O-acyltransferase (GPT2, SCT1)
3. Palmityl-CoA + 1-palmitoylglycerol 3-phosphate => Coenzyme A + PA(15:1(11Z)/15:1(9Z)); catalysed by oleoyl-CoA: lysophosphatidate acyltransferase (LOA1, ALE1, TGL4, SLC1, TGL5)
4. Transport: PA(15:1(11Z)/15:1(9Z)) [Endoplasmic Reticulum] => PA(15:1(11Z)/15:1(9Z)) [Mitochondrial Outer Membrane]; transporter: ERMES COMPLEX (MMM1, MDM12, MDM10, MDM34)
5. Transport: PA(15:1(11Z)/15:1(9Z)) [Mitochondrial Outer Membrane] => PA(15:1(11Z)/15:1(9Z)) [Inner Membrane]; transporter: Ups1/Mdm35p heterodimer (UPS1, MDM35)
6. Cytidine triphosphate + PA(15:1(11Z)/15:1(9Z)) + Hydrogen Ion => CDP-DG(15:1(11Z)/15:1(9Z)) + Pyrophosphate; catalysed by Phosphatidate cytidylyltransferase (CDS1, TAM41); EC 2.7.7.41
7. CDP-DG(15:1(11Z)/15:1(9Z)) + Glycerol 3-phosphate => Cytidine monophosphate + Hydrogen Ion + PGP(15:1(11Z)/15:1(9Z)); catalysed by CDP-diacylglycerol--glycerol-3-phosphate 3-phosphatidyltransferase (PGS1); EC 2.7.8.5
8. Water + PGP(15:1(11Z)/15:1(9Z)) => PG(15:1(11Z)/15:1(9Z)) + Phosphate; catalysed by Phosphatidylglycerophosphatase GEP4, mitochondrial (GEP4); EC 3.1.3.27
9. PG(15:1(11Z)/15:1(9Z)) + CDP-DG(16:1(9Z)/18:1(11Z)) => Cytidine monophosphate + Hydrogen Ion + CL(15:1(11Z)/15:1(9Z)/16:1(9Z)/18:1(11Z)); catalysed by Cardiolipin synthase (CMP-forming) (CRD1); EC 2.7.8.41
10. CL(15:1(11Z)/15:1(9Z)/16:1(9Z)/18:1(11Z)) => CL(15:1(11Z)/15:1(9Z)/16:1(9Z)/18:1(11Z)) (the change is not specified)
11. CL(15:1(11Z)/15:1(9Z)/16:1(9Z)/18:1(11Z)) => 1-MLCL(0:0/16:0/16:0/16:0); catalysed by lipase Cldp1 (CENPK1137D_3078)
12. 1-MLCL(0:0/16:0/16:0/16:0) => 2-MLCL(16:0/16:0/16:0/0:0)
13. 2-MLCL(16:0/16:0/16:0/0:0) => 2-MLCL(16:0/16:0/16:0/0:0) (the change is not specified)
14. 2-MLCL(16:0/16:0/16:0/0:0) => CL(15:1(11Z)/15:1(9Z)/16:1(9Z)/18:1(11Z)); catalysed by transacylase Taz1p (CENPK1137D_1833)

Proteins:
Glycerol-3-phosphate O-acyltransferase 2 (GPT2, P36148); Glycerol-3-phosphate O-acyltransferase 1 (SCT1, P32784); acyl-CoA:lyso-phospholipid acyltransferase (ALE1, Q08548); Probable 1-acyl-sn-glycerol-3-phosphate acyltransferase (SLC1, P33333); Lipase 4 (TGL4, P36165); Lysophosphatidic acid:oleoyl-CoA acyltransferase 1 (LOA1, Q06508); Lipase 5 (TGL5, Q12043); CDP-diacylglycerol--glycerol-3-phosphate 3-phosphatidyltransferase (PGS1, P25578); Phosphatidate cytidylyltransferase, mitochondrial (TAM41, P53230); Phosphatidylglycerophosphatase GEP4, mitochondrial (GEP4, P38812); Protein UPS1, mitochondrial (UPS1, Q05776); Mitochondrial distribution and morphology protein 34 (MDM34, P53083); Phosphatidate cytidylyltransferase (CDS1, P38221); Mitochondrial distribution and morphology protein 35 (MDM35, O60200); Maintenance of mitochondrial morphology protein 1 (MMM1, P41800); Mitochondrial distribution and morphology protein 10 (MDM10, P18409); Mitochondrial distribution and morphology protein 12 (MDM12, Q92328); Cardiolipin synthase (CMP-forming) (CRD1, Q07560); lipase Cldp1 (CENPK1137D_3078, N1P9W4); transacylase Taz1p (CENPK1137D_1833, N1NWI7)

Metabolites:
(2E)-Hexadecenoyl-CoA; 1-MLCL(0:0/16:0/16:0/16:0); 1-palmitoylglycerol 3-phosphate; 2-MLCL(16:0/16:0/16:0/0:0); CDP-DG(15:1(11Z)/15:1(9Z)); CDP-DG(16:1(9Z)/18:1(11Z)); CL(15:1(11Z)/15:1(9Z)/16:1(9Z)/18:1(11Z)); Coenzyme A; Cytidine monophosphate; Cytidine triphosphate; Glycerol 3-phosphate; Glycerone phosphate; Hydrogen Ion; NADP; NADPH; PA(15:1(11Z)/15:1(9Z)); PG(15:1(11Z)/15:1(9Z)); PGP(15:1(11Z)/15:1(9Z)); Palmityl-CoA; Phosphate; Pyrophosphate; Water

Description:
The biosynthesis of cardiolipin (CL) begins in the endoplasmic reticulum. Glycerone phosphate interacts with an NADPH resulting in the release of NADP and glycerol 3-phosphate. Glycerol 3-phosphate reacts with glycerol-3-phosphate O-acyltransferase resulting in the release of 1-acyl-sn-glycerol 3-phosphate (lysophosphatidic acid or LysoPA). The resulting compound reacts with an acyl-CoA via lysophosphatidate acyltransferase, resulting in the release of a phosphatidic acid (PA or 1,2-diacyl-sn-glycerol 3-phosphate). Phosphatidic acid is transported to the mitochondrial outer membrane. Once in, it gets transported into the mitochondrial inner membrane. The phosphatidic acid reacts with cytidine triphosphate through a phosphatidate cytidyltransferase resulting in the release of a CDP-diacylglycerol (CDP-DG). The resulting compound reacts with a glycerol 3-phosphate through a CDP-diacylglycerol-glycerol-3-phosphate 3-phosphatidyltransferase resulting in the release of cytidine monophosphate and phosphatidylglycerophosphate (PGP). PGP reacts with phosphatidylglycerophosphatase GEP4 resulting in the release of phosphatidylglycerol (PG). PG reacts with a CDP-DG through a cardiolipin synthase resulting in the release of CL and cytidine monophosphate. Cardiolipin remodelling begins with the removal of an acyl chain to form 1-monolysocardiolipin (1-MLCL) via the lipase Cld1p. This is followed by the enzyme Taz1p transferring an acyl chain from a phospholipid (e.g. phosphatidylcholine) to reform cardiolipin.